Path2Models BMID000000142376: Arginine and proline metabolism
Organism: Staphylococcus aureus (strain ECT-R 2)
36 reactions and 26 genes.
The model assigns no subsystems; reactions are grouped by the KEGG pathway of their KEGG reaction, so a group may be only a fragment of its pathway. Arrows are two-way because the pipeline did not curate directions.

- H(+) + L-glutamine zwitterion + ADP + phosphate ⇌ NH4(+) + ATP + L-glutamate in the intracellular. L-Glutamate:ammonia ligase (ADP-forming) (EC 6.3.1.2), encoded by ECTR2_1166.
- H2O + NAD(+) + L-glutamate ⇌ H(+) + NADH(2-) + NH4(+) + 2-oxoglutarate in the intracellular. L-glutamate:NAD+ oxidoreductase (deaminating) (EC 1.4.1.2, 1.4.1.3, 1.4.1.4), encoded by ECTR2_814 or ECTR2_405 or ECTR2_406.
- L-ornithinium(1+) + 2-oxoglutarate ⇌ L-glutamic 5-semialdehyde zwitterion + L-glutamate in the intracellular. L-Ornithine:2-oxo-acid aminotransferase (EC 2.6.1.13), encoded by ECTR2_148 or ECTR2_813.
- H2O + L-glutamic 5-semialdehyde zwitterion + NAD(+) ⇌ 2 H(+) + NADH(2-) + L-glutamate in the intracellular. L-Glutamate 5-semialdehyde:NAD+ oxidoreductase (EC 1.5.1.12), encoded by ECTR2_2407.
- 2 H2O + (S)-1-pyrroline-5-carboxylate + NAD(+) ⇌ H(+) + NADH(2-) + L-glutamate in the intracellular. (S)-1-pyrroline-5-carboxylate:NAD+ oxidoreductase (EC 1.5.1.-, 1.5.1.12), encoded by ECTR2_2407.
- 2 H2O + (S)-1-pyrroline-5-carboxylate + NADP(+) ⇌ H(+) + NADPH + L-glutamate in the intracellular. (S)-1-pyrroline-5-carboxylate:NADP+ oxidoreductase (EC 1.5.1.12), encoded by ECTR2_2407.
- H(+) + CoA + N-acetyl-L-glutamate(2-) ⇌ acetyl-CoA(4-) + L-glutamate in the intracellular. acetyl-CoA:L-glutamate N-acetyltransferase (EC 2.1.4.1, 2.3.1.1), encoded by ECTR2_146.
- L-ornithinium(1+) + N-acetyl-L-glutamate(2-) ⇌ N(2)-acetyl-L-ornithine zwitterion + L-glutamate in the intracellular. N2-Acetyl-L-ornithine:L-glutamate N-acetyltransferase (EC 2.3.1.35), encoded by ECTR2_146.
- H2O + N(2)-acetyl-L-ornithine zwitterion ⇌ L-ornithinium(1+) + acetate in the intracellular. N2-Acetyl-L-ornithine amidohydrolase (EC 3.5.1.14, 3.5.1.16), encoded by ECTR2_146.
- H(+) + L-citrulline zwitterion + phosphate ⇌ L-ornithinium(1+) + carbamoyl phosphate(2-) in the intracellular. Carbamoyl-phosphate:L-ornithine carbamoyltransferase (EC 2.1.3.3), encoded by ECTR2_1023 or ECTR2_2488.
- H2O + L-argininium(1+) ⇌ L-ornithinium(1+) + urea in the intracellular. L-Arginine amidinohydrolase (EC 3.5.3.1), encoded by ECTR2_2017.
- L-ornithinium(1+) ⇌ L-proline + NH4(+) in the intracellular. L-ornithine ammonia-lyase (cyclizing; L-proline-forming) (EC 4.3.1.12), encoded by ECTR2_73.
- 2 H(+) + urea + H2O ⇌ CO(2) + 2 NH4(+) in the intracellular. Urea amidohydrolase (EC 3.5.1.5), encoded by ECTR2_2148 or ECTR2_2149 or ECTR2_2150.
- 2 H(+) + carbamoyl phosphate(2-) + ADP ⇌ CO(2) + NH4(+) + ATP in the intracellular. ATP:carbamate phosphotransferase (EC 2.7.2.2), encoded by ECTR2_1024 or ECTR2_2486.
- 3 H(+) + carbamoyl phosphate(2-) + 2 ADP + phosphate ⇌ CO(2) + NH4(+) + H2O + 2 ATP in the intracellular. Carbon-dioxide:ammonia ligase (ADP-forming,carbamate-phosphorylating) (EC 6.3.4.16), encoded by ECTR2_1024 or ECTR2_2486.
- H2O + L-argininium(1+) ⇌ NH4(+) + L-citrulline zwitterion in the intracellular. L-Arginine iminohydrolase (EC 3.5.3.15, 3.5.3.6), encoded by ECTR2_2489 or ECTR2_1786.
- H(+) + diphosphate(3-) + AMP + (N(omega)-L-arginino)succinate(1-) ⇌ L-citrulline zwitterion + ATP + L-aspartate(1-) in the intracellular. L-Citrulline:L-aspartate ligase (AMP-forming) (EC 6.3.4.5), encoded by ECTR2_817.
- H(+) + 2 H2O + 2 L-citrulline zwitterion + 2 nitric oxide + NADP(+) ⇌ 2 H(+) + 2 N(omega)-hydroxyarginine + 2 dioxygen + NADPH in the intracellular. N-(omega)-Hydroxyarginine,NADPH:oxygen oxidoreductase (nitric-oxide-forming) (EC 1.14.13.165, 1.14.13.39), encoded by ECTR2_1786.
- H(+) + dioxygen + NADPH + L-argininium(1+) ⇌ H(+) + N(omega)-hydroxyarginine + H2O + NADP(+) in the intracellular. L-Arginine,NADPH:oxygen oxidoreductase (N-(omega)-hydroxyarginine-forming) (EC 1.14.13.165, 1.14.13.39), encoded by ECTR2_1786.
- H(+) + N-acetyl-L-gamma-glutamyl phosphate(3-) + NADPH ⇌ 2-acetamido-5-oxopentanoate + NADP(+) + phosphate in the intracellular. N-acetyl-L-glutamate-5-semialdehyde:NADP+ 5-oxidoreductase (phosphrylating) (EC 1.2.1.38), encoded by ECTR2_147.
- 2 H(+) + (S)-1-pyrroline-5-carboxylate + NADPH ⇌ L-proline + NADP(+) in the intracellular. L-Proline:NADP+ 5-oxidoreductase (EC 1.5.1.2), encoded by ECTR2_1354 or ECTR2_1604.
- H(+) + H(+) + NADPH + 1-pyrroline-3-hydroxy-5-carboxylate ⇌ NADP(+) + trans-4-hydroxy-L-proline zwitterion in the intracellular. trans-4-Hydroxy-L-proline:NADP+ 5-oxidoreductase (EC 1.5.1.12, 1.5.1.2), encoded by ECTR2_1354.
- H(+) + H(+) + NADH(2-) + 1-pyrroline-3-hydroxy-5-carboxylate ⇌ NAD(+) + trans-4-hydroxy-L-proline zwitterion in the intracellular. trans-4-Hydroxy-L-proline:NAD+ 5-oxidoreductase (EC 1.5.1.12, 1.5.1.2), encoded by ECTR2_1354.
- H(+) + FADH2 + 1-pyrroline-3-hydroxy-5-carboxylate ⇌ trans-4-hydroxy-L-proline zwitterion + FAD in the intracellular. trans-4-Hydroxy-L-proline:(acceptor) oxidoreductase (EC 1.5.-.-, 1.5.1.12, 1.5.99.8), encoded by ECTR2_1354.
- H(+) + H(+) + NADH(2-) + (S)-1-pyrroline-5-carboxylate ⇌ L-proline + NAD(+) in the intracellular. L-Proline:NAD+ 5-oxidoreductase (EC 1.5.1.2, 1.5.99.8), encoded by ECTR2_1354 or ECTR2_1604.
- 2 H2O + NAD(+) + 1-pyrroline-3-hydroxy-5-carboxylate ⇌ H(+) + NADH(2-) + 4-hydroxy-L-glutamate(1-) in the intracellular. L-1-Pyrroline-3-hydroxy-5-carboxylate:NAD+ oxidoreductase (EC 1.5.1.-, 1.5.1.12), encoded by ECTR2_2407.
- 2 H2O + NADP(+) + 1-pyrroline-3-hydroxy-5-carboxylate ⇌ H(+) + 4-hydroxy-L-glutamate(1-) + NADPH in the intracellular. L-1-Pyrroline-3-hydroxy-5-carboxylate:NADP+ oxidoreductase (EC 1.5.1.12), encoded by ECTR2_2407.
- H2O + L-4-hydroxyglutamate semialdehyde + NAD(+) ⇌ 2 H(+) + NADH(2-) + 4-hydroxy-L-glutamate(1-) in the intracellular. L-erythro-4-Hydroxyglutamate:NAD+ oxidoreductase (EC 1.5.1.12, 1.5.99.8), encoded by ECTR2_2407 or ECTR2_1604.
- 4-hydroxy-L-glutamate(1-) + oxaloacetate ⇌ D-4-hydroxy-2-oxoglutarate + D-aspartate(1-) in the intracellular. D-Aspartate:2-oxoglutarate aminotransferase (EC 2.6.1.21), encoded by ECTR2_1590.
- 2-oxoglutarate + 4-hydroxy-L-glutamate(1-) ⇌ L-glutamate + D-4-hydroxy-2-oxoglutarate in the intracellular. L-erythro-4-hydroxyglutamate:2-oxoglutarate aminotransferase (EC 2.6.1.1, 2.6.1.23), encoded by ECTR2_1590.
- H2O + L-glutamine zwitterion ⇌ NH4(+) + L-glutamate in the intracellular. L-Glutamine amidohydrolase (EC 1.4.1.13, 1.4.7.1, 3.5.1.2, 3.5.1.38, 4.3.3.6, 6.3.5.4, 6.3.5.5), encoded by ECTR2_1166.
- H2O + NADP(+) + L-glutamate ⇌ H(+) + NH4(+) + 2-oxoglutarate + NADPH in the intracellular. L-Glutamate:NADP+ oxidoreductase (deaminating) (EC 1.4.1.13, 1.4.1.2, 1.4.1.3, 1.4.1.4), encoded by ECTR2_405 or ECTR2_406 or ECTR2_814.
- H(+) + AH2 + (S)-1-pyrroline-5-carboxylate ⇌ L-proline + an oxidized electron acceptor in the intracellular. L-proline:(acceptor) oxidoreductase (EC 1.5.99.8), encoded by ECTR2_1604 or ECTR2_1354.
- 4 H2O + 2 L-citrulline zwitterion + 2 nitric oxide + 3 NADP(+) ⇌ H(+) + 4 dioxygen + 3 NADPH + 2 L-argininium(1+) in the intracellular. L-Arginine,NADPH:oxygen oxidoreductase (nitric-oxide-forming) (EC 1.14.13.165, 1.14.13.39), encoded by ECTR2_1786 or ECTR2_2489.
- L-argininium(1+) + fumarate(2-) ⇌ (N(omega)-L-arginino)succinate(1-) in the intracellular. 2-(Nomega-L-arginino)succinate arginine-lyase (fumarate-forming) (EC 4.3.2.1), encoded by ECTR2_816.
- ATP + N-acetyl-L-glutamate(2-) ⇌ N-acetyl-L-gamma-glutamyl phosphate(3-) + ADP in the intracellular. ATP:N-acetyl-L-glutamate 5-phosphotransferase (EC 2.7.2.8), encoded by ECTR2_145.

Genes: ECTR2_2148, ECTR2_2149, ECTR2_2150, ECTR2_1024, ECTR2_2486, ECTR2_817, ECTR2_816, ECTR2_814, ECTR2_405, ECTR2_406, ECTR2_1166, ECTR2_2407, ECTR2_1023, ECTR2_2488, ECTR2_2017, ECTR2_146, ECTR2_145, ECTR2_147, ECTR2_148, ECTR2_813, ECTR2_1354, ECTR2_1604, ECTR2_1590, ECTR2_1786, ECTR2_2489, ECTR2_73